Pathway: Metabolic pathways - Erigeron canadensis (horseweed) (part 2 of 13)
KEGG pathway ecad01100
Organism: Erigeron canadensis (horseweed) (Eukaryotes > Plants > Eudicots > Daisy family)
Derived from the reference map by orthology, which does not show that the pathway is active here.

N-glycan precursor biosynthesis (module M00055, complete in this genome)
10) (GlcNAc)2 (Man)7 (PP-Dol)1 <=> (GlcNAc)2 (Man)8 (PP-Dol)1. Dolichyl phosphate D-mannose + G10596 <=> Dolichyl phosphate + G10597 (R06260, EC 2.4.1.260). Catalysed by alpha-1,6-mannosyltransferase: 122595710.
11) (GlcNAc)2 (Man)8 (PP-Dol)1 <=> (GlcNAc)2 (Man)9 (PP-Dol)1. Dolichyl phosphate D-mannose + G10597 <=> Dolichyl phosphate + G00007 (R06261, EC 2.4.1.261). Catalysed by alpha-1,2-mannosyltransferase: 122599898.
12) From the substrate of step 1: Dolichyl phosphate <=> Dolichyl beta-D-glucosyl phosphate. UDP-glucose + Dolichyl phosphate <=> UDP + Dolichyl beta-D-glucosyl phosphate (R01005, EC 2.4.1.117). Catalysed by dolichyl-phosphate beta-glucosyltransferase: 122589092, 122603919.
13) Dolichyl beta-D-glucosyl phosphate + (GlcNAc)2 (Man)9 (PP-Dol)1 <=> (Glc)1 (GlcNAc)2 (Man)9 (PP-Dol)1. Dolichyl D-glucosyl phosphate + G00007 <=> Dolichyl phosphate + G10598 (R06262, EC 2.4.1.267). Catalysed by alpha-1,3-glucosyltransferase: 122590215.
14) (Glc)1 (GlcNAc)2 (Man)9 (PP-Dol)1 <=> (Glc)2 (GlcNAc)2 (Man)9 (PP-Dol)1. Dolichyl D-glucosyl phosphate + G10598 <=> Dolichyl phosphate + G10599 (R06263, EC 2.4.1.265). Catalysed by alpha-1,3-glucosyltransferase: 122594068.
15) (Glc)2 (GlcNAc)2 (Man)9 (PP-Dol)1 <=> (Glc)3 (GlcNAc)2 (Man)9 (PP-Dol)1. Dolichyl D-glucosyl phosphate + G10599 <=> Dolichyl phosphate + G00008 (R06264, EC 2.4.1.256). Catalysed by alpha-1,2-glucosyltransferase: 122606228.

Reductive pentose phosphate cycle (Calvin cycle) (module M00165, complete in this genome)
1) CO2 + D-Ribulose 1,5-bisphosphate <=> 3-Phospho-D-glycerate. D-Ribulose 1,5-bisphosphate + CO2 + H2O <=> 2 3-Phospho-D-glycerate (R00024, EC 4.1.1.39). Catalysed by ribulose-bisphosphate carboxylase large chain: 122584317, 122584364, rbcL (54108549); ribulose-bisphosphate carboxylase small chain: 122588819, 122595071, 122604550, 122605012.
2) 3-Phospho-D-glycerate <=> 3-Phospho-D-glyceroyl phosphate. ATP + 3-Phospho-D-glycerate <=> ADP + 3-Phospho-D-glyceroyl phosphate (R01512, EC 2.7.2.3). Catalysed by phosphoglycerate kinase: 122592818, 122602333, 122603808.
3) 3-Phospho-D-glyceroyl phosphate <=> D-Glyceraldehyde 3-phosphate. D-Glyceraldehyde 3-phosphate + Orthophosphate + NAD+ <=> 3-Phospho-D-glyceroyl phosphate + NADH + H+ (R01061, EC 1.2.1.12). Catalysed by glyceraldehyde 3-phosphate dehydrogenase (phosphorylating): 122588717, 122592467, 122592468, 122594892, 122609852, 122609956, 122610008. Alternatively: D-Glyceraldehyde 3-phosphate + Orthophosphate + NADP+ <=> 3-Phospho-D-glyceroyl phosphate + NADPH + H+ (R01063, EC 1.2.1.13). Catalysed by glyceraldehyde-3-phosphate dehydrogenase (NADP+) (phosphorylating): 122590218, 122596564.
4) D-Glyceraldehyde 3-phosphate <=> Glycerone phosphate (R01015, EC 5.3.1.1). Catalysed by triosephosphate isomerase (TIM): 122585442, 122603297, 122608247.
5) D-Glyceraldehyde 3-phosphate + Glycerone phosphate <=> D-Fructose 1,6-bisphosphate. D-Fructose 1,6-bisphosphate <=> Glycerone phosphate + D-Glyceraldehyde 3-phosphate (R01068, EC 4.1.2.13). Catalysed by fructose-bisphosphate aldolase, class I: 122578126, 122581093, 122591044, 122595520, 122603798, 122604060.
6) D-Fructose 1,6-bisphosphate <=> D-Fructose 6-phosphate. D-Fructose 1,6-bisphosphate + H2O <=> D-Fructose 6-phosphate + Orthophosphate (R00762, EC 3.1.3.11). Catalysed by fructose-1,6-bisphosphatase I: 122582064, 122590946, 122600864, 122611349.
7) D-Fructose 6-phosphate + D-Glyceraldehyde 3-phosphate <=> D-Erythrose 4-phosphate + D-Xylulose 5-phosphate (R01067, EC 2.2.1.1). Catalysed by transketolase: 122579941, 122593721.
8) D-Erythrose 4-phosphate + Glycerone phosphate <=> Sedoheptulose 1,7-bisphosphate. Sedoheptulose 1,7-bisphosphate <=> Glycerone phosphate + D-Erythrose 4-phosphate (R01829, EC 4.1.2.13). Catalysed by fructose-bisphosphate aldolase, class I: 122578126, 122581093, 122591044, 122595520, 122603798, 122604060.
9) From the product of step 7: D-Erythrose 4-phosphate + D-Fructose 6-phosphate <=> Sedoheptulose 7-phosphate + D-Glyceraldehyde 3-phosphate. Sedoheptulose 7-phosphate + D-Glyceraldehyde 3-phosphate <=> D-Erythrose 4-phosphate + D-Fructose 6-phosphate (R08575, EC 2.2.1.2). Catalysed by transaldolase: 122599363, 122609962.
10) From the product of step 8: Sedoheptulose 1,7-bisphosphate <=> Sedoheptulose 7-phosphate. Sedoheptulose 1,7-bisphosphate + H2O <=> Sedoheptulose 7-phosphate + Orthophosphate (R01845, EC 3.1.3.37). Catalysed by sedoheptulose-bisphosphatase: 122603114.
11) Sedoheptulose 7-phosphate + D-Glyceraldehyde 3-phosphate <=> D-Ribose 5-phosphate + D-Xylulose 5-phosphate (R01641, EC 2.2.1.1). Catalysed by transketolase: 122579941, 122593721.
12) D-Ribose 5-phosphate <=> D-Ribulose 5-phosphate (R01056, EC 5.3.1.6). Catalysed by ribose 5-phosphate isomerase A: 122585378, 122586676, 122599862, 122608351.
13) From the product of step 11: D-Xylulose 5-phosphate <=> D-Ribulose 5-phosphate. D-Ribulose 5-phosphate <=> D-Xylulose 5-phosphate (R01529, EC 5.1.3.1). Catalysed by ribulose-phosphate 3-epimerase: 122578416, 122587111, 122607248.
14) D-Ribulose 5-phosphate <=> D-Ribulose 1,5-bisphosphate. ATP + D-Ribulose 5-phosphate <=> ADP + D-Ribulose 1,5-bisphosphate (R01523, EC 2.7.1.19). Catalysed by phosphoribulokinase: 122598171, 122599284.

Monolignol biosynthesis, phenylalanine/tyrosine => monolignol (module M00039, complete in this genome)
1) L-Phenylalanine <=> trans-Cinnamate. L-Phenylalanine <=> trans-Cinnamate + Ammonia (R00697, EC 4.3.1.24). Catalysed by phenylalanine ammonia-lyase: 122586736, 122602813, 122602814, 122602815, 122604858.
2) trans-Cinnamate <=> 4-Coumarate. trans-Cinnamate + [Reduced NADPH---hemoprotein reductase] + Oxygen <=> 4-Coumarate + [Oxidized NADPH---hemoprotein reductase] + H2O (R02253, EC 1.14.14.91). Catalysed by trans-cinnamate 4-monooxygenase: 122592523, 122609569.
3) New starting compound: L-Tyrosine <=> 4-Coumarate. Reaction R00737. No gene is listed for this step.
4) 4-Coumarate <=> p-Coumaroyl-CoA. ATP + 4-Coumarate + CoA <=> AMP + Diphosphate + p-Coumaroyl-CoA (R01616, EC 6.2.1.12). Catalysed by 4-coumarate--CoA ligase: 122581846, 122585119, 122585404, 122585702, 122589218, 122589867, 122600437, 122602204, 122611236.
5) p-Coumaroyl-CoA <=> 4-Hydroxycinnamyl aldehyde. 4-Hydroxycinnamyl aldehyde + CoA + NADP+ <=> p-Coumaroyl-CoA + NADPH + H+ (R01615, EC 1.2.1.44). Catalysed by cinnamoyl-CoA reductase: 122588639, 122603184.
6) 4-Hydroxycinnamyl aldehyde <=> 4-Coumaryl alcohol. 4-Hydroxycinnamyl aldehyde + NADPH + H+ <=> 4-Coumaryl alcohol + NADP+ (R07437, EC 1.1.1.195). Catalysed by cinnamyl-alcohol dehydrogenase: 122586680, 122589197, 122589319, 122591164, 122599065, 122606966; cinnamyl-alcohol dehydrogenase: 122596150, 122599389, 122599435, 122600386, 122601663.
7) From the product of step 4: p-Coumaroyl-CoA <=> 4-Coumaroylshikimate. p-Coumaroyl-CoA + Shikimate <=> CoA + 4-Coumaroylshikimate (R02416, EC 2.3.1.133). Catalysed by shikimate O-hydroxycinnamoyltransferase: 122578664, 122579265, 122579436, 122579454, 122579604, 122580130, 122586711, 122592145, 122592641, 122593382, 122593392, 122595310, 122596531, 122599334, 122604643, 122605114, 122605263.
8) 4-Coumaroylshikimate <=> 5-O-Caffeoylshikimic acid. 4-Coumaroylshikimate + [Reduced NADPH---hemoprotein reductase] + Oxygen <=> 5-O-Caffeoylshikimic acid + [Oxidized NADPH---hemoprotein reductase] + H2O (R06582, EC 1.14.14.96). Catalysed by 5-O-(4-coumaroyl)-D-quinate 3'-monooxygenase: 122579549, 122582247.
9) 5-O-Caffeoylshikimic acid <=> Caffeoyl-CoA. 5-O-Caffeoylshikimic acid + CoA <=> Caffeoyl-CoA + Shikimate (R07433, EC 2.3.1.133). Catalysed by shikimate O-hydroxycinnamoyltransferase: 122578664, 122579265, 122579436, 122579454, 122579604, 122580130, 122586711, 122592145, 122592641, 122593382, 122593392, 122595310, 122596531, 122599334, 122604643, 122605114, 122605263.
10) Caffeoyl-CoA <=> Feruloyl-CoA. S-Adenosyl-L-methionine + Caffeoyl-CoA <=> S-Adenosyl-L-homocysteine + Feruloyl-CoA (R01942, EC 2.1.1.104). Catalysed by caffeoyl-CoA O-methyltransferase: 122595132, 122596020, 122599280, 122599325, 122599621, 122603489, 122603643, 122606043, 122606044, 122610075.
11) Feruloyl-CoA <=> Coniferyl aldehyde. Coniferyl aldehyde + CoA + NADP+ <=> Feruloyl-CoA + NADPH + H+ (R02193, EC 1.2.1.44). Catalysed by cinnamoyl-CoA reductase: 122588639, 122603184.
12) Coniferyl aldehyde <=> Coniferyl alcohol. Coniferyl alcohol + NADP+ <=> Coniferyl aldehyde + NADPH + H+ (R02593, EC 1.1.1.195). Catalysed by cinnamyl-alcohol dehydrogenase: 122586680, 122589197, 122589319, 122591164, 122599065, 122606966; cinnamyl-alcohol dehydrogenase: 122596150, 122599389, 122599435, 122600386, 122601663.
13) From the product of step 11: Coniferyl aldehyde <=> 5-Hydroxyconiferaldehyde. Coniferyl aldehyde + NADPH + H+ + Oxygen <=> 5-Hydroxyconiferaldehyde + NADP+ + H2O (R06572, EC 1.14.13.-). Catalysed by ferulate-5-hydroxylase: 122578163, 122588498, 122605070.
14) 5-Hydroxyconiferaldehyde <=> Sinapoyl aldehyde. 5-Hydroxyconiferaldehyde + S-Adenosyl-L-methionine <=> Sinapoyl aldehyde + S-Adenosyl-L-homocysteine (R06576, EC 2.1.1.68). Catalysed by caffeic acid 3-O-methyltransferase / acetylserotonin O-methyltransferase / flavone 3'-O-methyltransferase: 122580299, 122584671, 122585007, 122587186, 122603167, 122604332, 122605064, 122605407, 122606653, 122606654, 122606655, 122606657, 122607521.
15) Sinapoyl aldehyde <=> Sinapyl alcohol. Sinapyl alcohol + NADP+ <=> Sinapoyl aldehyde + NADPH + H+ (R03918, EC 1.1.1.195). Catalysed by cinnamyl-alcohol dehydrogenase: 122586680, 122589197, 122589319, 122591164, 122599065, 122606966; cinnamyl-alcohol dehydrogenase: 122596150, 122599389, 122599435, 122600386, 122601663.

Citrate cycle (TCA cycle, Krebs cycle) (module M00009, complete in this genome)
1) Acetyl-CoA + Oxaloacetate <=> Citrate. Citrate + CoA <=> Acetyl-CoA + H2O + Oxaloacetate (R00351, EC 2.3.3.1). Catalysed by citrate synthase: 122581292, 122595109, 122609270.
2) Citrate <=> Isocitrate. Citrate <=> cis-Aconitate + H2O (R01325, EC 4.2.1.3). Catalysed by aconitate hydratase: 122592625, 122599081, 122602001. Then: Isocitrate <=> cis-Aconitate + H2O (R01900, EC 4.2.1.3). Catalysed by aconitate hydratase: 122592625, 122599081, 122602001. Alternatively: Citrate <=> Isocitrate (R01324, EC 4.2.1.3). Catalysed by aconitate hydratase: 122592625, 122599081, 122602001.
3) Isocitrate <=> 2-Oxoglutarate. Isocitrate + NADP+ <=> Oxalosuccinate + NADPH + H+ (R01899, EC 1.1.1.42). Catalysed by isocitrate dehydrogenase: 122590316, 122602738. Then: Oxalosuccinate <=> 2-Oxoglutarate + CO2 (R00268, EC 1.1.1.42). Catalysed by isocitrate dehydrogenase: 122590316, 122602738. Alternatively: Isocitrate + NADP+ <=> 2-Oxoglutarate + CO2 + NADPH + H+ (R00267, EC 1.1.1.42). Catalysed by isocitrate dehydrogenase: 122590316, 122602738. Alternatively: Isocitrate + NAD+ <=> 2-Oxoglutarate + CO2 + NADH + H+ (R00709, EC 1.1.1.41). Catalysed by isocitrate dehydrogenase (NAD+): 122581052, 122583092, 122602775.
4) 2-Oxoglutarate + Enzyme N6-(lipoyl)lysine => [Dihydrolipoyllysine-residue succinyltransferase] S-succinyldihydrolipoyllysine. 2-Oxoglutarate + Thiamin diphosphate <=> 3-Carboxy-1-hydroxypropyl-ThPP + CO2 (R00621, EC 1.2.4.2). Catalysed by 2-oxoglutarate dehydrogenase E1 component: 122590593, 122598650, 122600912. Then: 3-Carboxy-1-hydroxypropyl-ThPP + Enzyme N6-(lipoyl)lysine <=> [Dihydrolipoyllysine-residue succinyltransferase] S-succinyldihydrolipoyllysine + Thiamin diphosphate (R03316, EC 1.2.4.2). Catalysed by 2-oxoglutarate dehydrogenase E1 component: 122590593, 122598650, 122600912. Alternatively: 2-Oxoglutarate + Enzyme N6-(lipoyl)lysine <=> [Dihydrolipoyllysine-residue succinyltransferase] S-succinyldihydrolipoyllysine + CO2 (R01700, EC 1.2.4.2). Catalysed by 2-oxoglutarate dehydrogenase E1 component: 122590593, 122598650, 122600912.
5) [Dihydrolipoyllysine-residue succinyltransferase] S-succinyldihydrolipoyllysine => Succinyl-CoA + Enzyme N6-(dihydrolipoyl)lysine. Succinyl-CoA + Enzyme N6-(dihydrolipoyl)lysine <=> CoA + [Dihydrolipoyllysine-residue succinyltransferase] S-succinyldihydrolipoyllysine (R02570, EC 2.3.1.61). Catalysed by 2-oxoglutarate dehydrogenase E2 component (dihydrolipoamide succinyltransferase): 122592931, 122595894, 122599723.
6) Enzyme N6-(dihydrolipoyl)lysine <=> Enzyme N6-(lipoyl)lysine. Enzyme N6-(dihydrolipoyl)lysine + NAD+ <=> Enzyme N6-(lipoyl)lysine + NADH + H+ (R07618, EC 1.8.1.4). Catalysed by dihydrolipoyl dehydrogenase: 122578403, 122595555, 122602394, 122610755.
7) Succinyl-CoA <=> Succinate. GTP + Succinate + CoA <=> GDP + Orthophosphate + Succinyl-CoA (R00432, EC 6.2.1.4). Catalysed by succinyl-CoA synthetase alpha subunit: 122579218; succinyl-CoA synthetase beta subunit: 122591080. Alternatively: ITP + Succinate + CoA <=> IDP + Orthophosphate + Succinyl-CoA (R00727, EC 6.2.1.4). Catalysed by succinyl-CoA synthetase alpha subunit: 122579218; succinyl-CoA synthetase beta subunit: 122591080.
8) Succinate <=> Fumarate. Quinone + Succinate <=> Hydroquinone + Fumarate (R02164, EC 1.3.5.1). Catalysed by succinate dehydrogenase (ubiquinone) flavoprotein subunit: 122586810; succinate dehydrogenase (ubiquinone) iron-sulfur subunit: 122580063, 122589138, 122598252; succinate dehydrogenase (ubiquinone) cytochrome b560 subunit: 122607899; succinate dehydrogenase (ubiquinone) subunit 4: 122583901.
9) Fumarate <=> (S)-Malate. (S)-Malate <=> Fumarate + H2O (R01082, EC 4.2.1.2). Catalysed by fumarate hydratase, class II: 122590959.
10) (S)-Malate <=> Oxaloacetate. (S)-Malate + NAD+ <=> Oxaloacetate + NADH + H+ (R00342, EC 1.1.1.37). Catalysed by malate dehydrogenase: 122597992, 122600426; malate dehydrogenase: 122579908, 122586743, 122595213, 122599168, 122600536, 122607443.

Tocopherol/tocotorienol biosynthesis, homogentisate + phytyl/geranylgeranyl-PP => tocopherol/tocotorienol (module M00112, complete in this genome)
1) Phytyl diphosphate + Homogentisate <=> 2-Methyl-6-phytylquinol. Phytyl diphosphate + Homogentisate <=> 2-Methyl-6-phytylquinol + Diphosphate + CO2 (R07500, EC 2.5.1.115). Catalysed by homogentisate phytyltransferase / homogentisate geranylgeranyltransferase: 122595497, 122597626, 122597627, 122598875, 122608611.
2) 2-Methyl-6-phytylquinol <=> 2,3-Dimethyl-5-phytylquinol. 2-Methyl-6-phytylquinol + S-Adenosyl-L-methionine <=> 2,3-Dimethyl-5-phytylquinol + S-Adenosyl-L-homocysteine (R07501, EC 2.1.1.295). Catalysed by MPBQ/MSBQ methyltransferase: 122581366, 122590943.
3) 2,3-Dimethyl-5-phytylquinol <=> gamma-Tocopherol (R07502, EC 5.5.1.24). Catalysed by tocopherol cyclase: 122578737.
4) gamma-Tocopherol <=> alpha-Tocopherol. S-Adenosyl-L-methionine + gamma-Tocopherol <=> S-Adenosyl-L-homocysteine + alpha-Tocopherol (R07236, EC 2.1.1.95). Catalysed by tocopherol O-methyltransferase: 122603529.
5) From the product of step 1: 2-Methyl-6-phytylquinol <=> delta-Tocopherol (R07503, EC 5.5.1.24). Catalysed by tocopherol cyclase: 122578737.
6) delta-Tocopherol <=> beta-Tocopherol. delta-Tocopherol + S-Adenosyl-L-methionine <=> beta-Tocopherol + S-Adenosyl-L-homocysteine (R07504, EC 2.1.1.95). Catalysed by tocopherol O-methyltransferase: 122603529.
7) From the substrate of step 1: Geranylgeranyl diphosphate + Homogentisate <=> 6-Geranylgeranyl-2-methylbenzene-1,4-diol. Geranylgeranyl diphosphate + Homogentisate <=> Diphosphate + 6-Geranylgeranyl-2-methylbenzene-1,4-diol + CO2 (R10708, EC 2.5.1.116). Catalysed by homogentisate phytyltransferase / homogentisate geranylgeranyltransferase: 122595497, 122597626, 122597627, 122598875, 122608611.
8) 6-Geranylgeranyl-2-methylbenzene-1,4-diol <=> 6-Geranylgeranyl-2,3-dimethylbenzene-1,4-diol. S-Adenosyl-L-methionine + 6-Geranylgeranyl-2-methylbenzene-1,4-diol <=> S-Adenosyl-L-homocysteine + 6-Geranylgeranyl-2,3-dimethylbenzene-1,4-diol (R10710, EC 2.1.1.295). Catalysed by MPBQ/MSBQ methyltransferase: 122581366, 122590943.
9) 6-Geranylgeranyl-2,3-dimethylbenzene-1,4-diol <=> gamma-Tocotrienol. gamma-Tocotrienol <=> 6-Geranylgeranyl-2,3-dimethylbenzene-1,4-diol (R10624, EC 5.5.1.24). Catalysed by tocopherol cyclase: 122578737.
10) gamma-Tocotrienol <=> alpha-Tocotrienol. S-Adenosyl-L-methionine + gamma-Tocotrienol <=> S-Adenosyl-L-homocysteine + alpha-Tocotrienol (R10491, EC 2.1.1.95). Catalysed by tocopherol O-methyltransferase: 122603529.
11) From the product of step 7: 6-Geranylgeranyl-2-methylbenzene-1,4-diol <=> delta-Tocotrienol. delta-Tocotrienol <=> 6-Geranylgeranyl-2-methylbenzene-1,4-diol (R10623, EC 5.5.1.24). Catalysed by tocopherol cyclase: 122578737.
12) delta-Tocotrienol <=> beta-Tocotrienol. S-Adenosyl-L-methionine + delta-Tocotrienol <=> S-Adenosyl-L-homocysteine + beta-Tocotrienol (R10492, EC 2.1.1.95). Catalysed by tocopherol O-methyltransferase: 122603529.

Tetrahydrofolate biosynthesis, GTP => THF (module M00126, complete in this genome)
1) GTP <=> Formamidopyrimidine nucleoside triphosphate. GTP + H2O <=> Formamidopyrimidine nucleoside triphosphate (R00428, EC 3.5.4.16). Catalysed by GTP cyclohydrolase IA: 122582789.
2) Formamidopyrimidine nucleoside triphosphate <=> 2,5-Diaminopyrimidine nucleoside triphosphate. Formamidopyrimidine nucleoside triphosphate + H2O <=> 2,5-Diaminopyrimidine nucleoside triphosphate + Formate (R05046, EC 3.5.4.16). Catalysed by GTP cyclohydrolase IA: 122582789.
3) 2,5-Diaminopyrimidine nucleoside triphosphate <=> 2,5-Diamino-6-(5'-triphosphoryl-3',4'-trihydroxy-2'-oxopentyl)-amino-4-oxopyrimidine (R05048, EC 3.5.4.16). Catalysed by GTP cyclohydrolase IA: 122582789.
4) 2,5-Diamino-6-(5'-triphosphoryl-3',4'-trihydroxy-2'-oxopentyl)-amino-4-oxopyrimidine <=> 7,8-Dihydroneopterin 3'-triphosphate. 7,8-Dihydroneopterin 3'-triphosphate + H2O <=> 2,5-Diamino-6-(5'-triphosphoryl-3',4'-trihydroxy-2'-oxopentyl)-amino-4-oxopyrimidine (R04639, EC 3.5.4.16). Catalysed by GTP cyclohydrolase IA: 122582789.
5) 7,8-Dihydroneopterin 3'-triphosphate <=> Dihydroneopterin phosphate. Reaction R04638. No gene is listed for this step.
6) Dihydroneopterin phosphate <=> 7,8-Dihydroneopterin. Reaction R04621. No gene is listed for this step.
* Alternative to steps 5-6: 7,8-Dihydroneopterin 3'-triphosphate <=> 7,8-Dihydroneopterin. 7,8-Dihydroneopterin 3'-triphosphate + 3 H2O <=> 7,8-Dihydroneopterin + 3 Orthophosphate (R04620, EC 3.1.3.1). Catalysed by alkaline phosphatase D: 122603820.
7) 7,8-Dihydroneopterin <=> 6-(Hydroxymethyl)-7,8-dihydropterin. 7,8-Dihydroneopterin <=> Glycolaldehyde + 6-(Hydroxymethyl)-7,8-dihydropterin (R03504, EC 4.1.2.25). Catalysed by 7,8-dihydroneopterin aldolase/epimerase/oxygenase: 122588472, 122597282.
8) 6-(Hydroxymethyl)-7,8-dihydropterin <=> 6-Hydroxymethyl-7,8-dihydropterin diphosphate. ATP + 6-(Hydroxymethyl)-7,8-dihydropterin <=> AMP + 6-Hydroxymethyl-7,8-dihydropterin diphosphate (R03503, EC 2.7.6.3). Catalysed by 2-amino-4-hydroxy-6-hydroxymethyldihydropteridine diphosphokinase / dihydropteroate synthase: 122611112.
9) From the product of step 7: 6-(Hydroxymethyl)-7,8-dihydropterin <=> Dihydropteroate. 6-(Hydroxymethyl)-7,8-dihydropterin + 4-Aminobenzoate <=> Dihydropteroate + H2O (R03066, EC 2.5.1.15). Catalysed by 2-amino-4-hydroxy-6-hydroxymethyldihydropteridine diphosphokinase / dihydropteroate synthase: 122611112.
10) From the product of step 8: 6-Hydroxymethyl-7,8-dihydropterin diphosphate <=> Dihydropteroate. 6-Hydroxymethyl-7,8-dihydropterin diphosphate + 4-Aminobenzoate <=> Diphosphate + Dihydropteroate (R03067, EC 2.5.1.15). Catalysed by 2-amino-4-hydroxy-6-hydroxymethyldihydropteridine diphosphokinase / dihydropteroate synthase: 122611112.
11) Dihydropteroate <=> Dihydrofolate. ATP + Dihydropteroate + L-Glutamate <=> ADP + Orthophosphate + Dihydrofolate (R02237, EC 6.3.2.12, 6.3.2.17). Catalysed by folylpolyglutamate synthase: 122586453, 122604541, 122607686; dihydrofolate synthase: 122602959, 122610729.
12) Dihydrofolate <=> Tetrahydrofolate. Tetrahydrofolate + NAD+ <=> Dihydrofolate + NADH + H+ (R00936, EC 1.5.1.3). Catalysed by dihydrofolate reductase / thymidylate synthase: 122595924, 122599620. Alternatively: Tetrahydrofolate + NADP+ <=> Dihydrofolate + NADPH + H+ (R00939, EC 1.5.1.3). Catalysed by dihydrofolate reductase / thymidylate synthase: 122595924, 122599620.

Pentose phosphate pathway (Pentose phosphate cycle) (module M00004, complete in this genome)
1) beta-D-Glucose 6-phosphate <=> D-Glucono-1,5-lactone 6-phosphate. beta-D-Glucose 6-phosphate + NADP+ <=> D-Glucono-1,5-lactone 6-phosphate + NADPH + H+ (R02736, EC 1.1.1.363, 1.1.1.49). Catalysed by glucose-6-phosphate 1-dehydrogenase: 122586561, 122588463, 122592288, 122609884. Alternatively: beta-D-Glucose 6-phosphate + NAD+ <=> D-Glucono-1,5-lactone 6-phosphate + NADH + H+ (R10907, EC 1.1.1.363). Catalysed by glucose-6-phosphate 1-dehydrogenase: 122586561, 122588463, 122592288, 122609884.
2) D-Glucono-1,5-lactone 6-phosphate <=> 6-Phospho-D-gluconate. D-Glucono-1,5-lactone 6-phosphate + H2O <=> 6-Phospho-D-gluconate (R02035, EC 3.1.1.31). Catalysed by 6-phosphogluconolactonase: 122581609, 122595867, 122600081, 122602924.
3) 6-Phospho-D-gluconate <=> D-Ribulose 5-phosphate. 6-Phospho-D-gluconate + NADP+ <=> D-Ribulose 5-phosphate + CO2 + NADPH + H+ (R01528, EC 1.1.1.44). Catalysed by 6-phosphogluconate dehydrogenase: 122603122, 122610522. Alternatively: 6-Phospho-D-gluconate + NAD+ <=> D-Ribulose 5-phosphate + CO2 + NADH + H+ (R10221, EC 1.1.1.343). Catalysed by 6-phosphogluconate dehydrogenase: 122603122, 122610522.
4) D-Ribulose 5-phosphate <=> D-Xylulose 5-phosphate. Reaction R01529 (122578416, 122587111, 122607248), as in step 13 of module M00165.
5) From the product of step 3: D-Ribulose 5-phosphate <=> D-Ribose 5-phosphate. Reaction R01056 (122585378, 122586676, 122599862, 122608351), as in step 12 of module M00165.
6) D-Ribose 5-phosphate + D-Xylulose 5-phosphate <=> Sedoheptulose 7-phosphate + D-Glyceraldehyde 3-phosphate. Reaction R01641 (122579941, 122593721), as in step 11 of module M00165.
7) Sedoheptulose 7-phosphate + D-Glyceraldehyde 3-phosphate <=> D-Erythrose 4-phosphate + D-Fructose 6-phosphate. Reaction R08575 (122599363, 122609962), as in step 9 of module M00165.
8) D-Erythrose 4-phosphate + D-Xylulose 5-phosphate <=> D-Fructose 6-phosphate + D-Glyceraldehyde 3-phosphate. Reaction R01067 (122579941, 122593721), as in step 7 of module M00165.
9) D-Fructose 6-phosphate <=> alpha-D-Glucose 6-phosphate. alpha-D-Glucose 6-phosphate <=> D-Fructose 6-phosphate (R13199, EC 5.3.1.9). Catalysed by glucose-6-phosphate isomerase: 122586708, 122586990.
10) alpha-D-Glucose 6-phosphate <=> beta-D-Glucose 6-phosphate (R02739, EC 5.1.3.15, 5.3.1.9). Catalysed by glucose-6-phosphate 1-epimerase: 122578202, 122578451, 122587005, 122590671, 122591271, 122592749, 122593669, 122593810, 122594157, 122594815, 122595676, 122599126; glucose-6-phosphate isomerase: 122586708, 122586990.

Valine/isoleucine biosynthesis, pyruvate => valine / 2-oxobutanoate => isoleucine (module M00019, complete in this genome)
1) Pyruvate <=> (S)-2-Acetolactate. (S)-2-Acetolactate + CO2 <=> 2 Pyruvate (R00226, EC 2.2.1.6). Catalysed by acetolactate synthase I/II/III large subunit: 122586589; acetolactate synthase I/III small subunit: 122603719, 122603840.
2) (S)-2-Acetolactate <=> 3-Hydroxy-3-methyl-2-oxobutanoic acid (R05071, EC 1.1.1.86). Catalysed by ketol-acid reductoisomerase: 122578356, 122593274, 122595528.
3) 3-Hydroxy-3-methyl-2-oxobutanoic acid => (R)-2,3-Dihydroxy-3-methylbutanoate. (R)-2,3-Dihydroxy-3-methylbutanoate + NADP+ <=> 3-Hydroxy-3-methyl-2-oxobutanoic acid + NADPH + H+ (R04440, EC 1.1.1.86). Catalysed by ketol-acid reductoisomerase: 122578356, 122593274, 122595528.
* Alternative to steps 2-3: (S)-2-Acetolactate => (R)-2,3-Dihydroxy-3-methylbutanoate. (R)-2,3-Dihydroxy-3-methylbutanoate + NADP+ <=> (S)-2-Acetolactate + NADPH + H+ (R04439, EC 1.1.1.86). Catalysed by ketol-acid reductoisomerase: 122578356, 122593274, 122595528.
4) (R)-2,3-Dihydroxy-3-methylbutanoate <=> 3-Methyl-2-oxobutanoic acid. (R)-2,3-Dihydroxy-3-methylbutanoate <=> 3-Methyl-2-oxobutanoic acid + H2O (R04441, EC 4.2.1.9). Catalysed by dihydroxy-acid dehydratase: 122579464.
5) 3-Methyl-2-oxobutanoic acid <=> L-Valine. L-Valine + 2-Oxoglutarate <=> 3-Methyl-2-oxobutanoic acid + L-Glutamate (R01214, EC 2.6.1.42). Catalysed by branched-chain amino acid aminotransferase: 122601485, 122607720, 122607778, 122609158.
6) New starting compound: 2-Oxobutanoate <=> (S)-2-Aceto-2-hydroxybutanoate. Pyruvate + 2-Oxobutanoate <=> (S)-2-Aceto-2-hydroxybutanoate + CO2 (R08648, EC 2.2.1.6). Catalysed by acetolactate synthase I/II/III large subunit: 122586589; acetolactate synthase I/III small subunit: 122603719, 122603840.
7) (S)-2-Aceto-2-hydroxybutanoate <=> (R)-3-Hydroxy-3-methyl-2-oxopentanoate (R05069, EC 1.1.1.86). Catalysed by ketol-acid reductoisomerase: 122578356, 122593274, 122595528.
8) (R)-3-Hydroxy-3-methyl-2-oxopentanoate => (R)-2,3-Dihydroxy-3-methylpentanoate. (R)-2,3-Dihydroxy-3-methylpentanoate + NADP+ <=> (R)-3-Hydroxy-3-methyl-2-oxopentanoate + NADPH + H+ (R05068, EC 1.1.1.86). Catalysed by ketol-acid reductoisomerase: 122578356, 122593274, 122595528.
9) (R)-2,3-Dihydroxy-3-methylpentanoate <=> (S)-3-Methyl-2-oxopentanoic acid. (R)-2,3-Dihydroxy-3-methylpentanoate <=> (S)-3-Methyl-2-oxopentanoic acid + H2O (R05070, EC 4.2.1.9). Catalysed by dihydroxy-acid dehydratase: 122579464.
10) (S)-3-Methyl-2-oxopentanoic acid <=> L-Isoleucine. L-Isoleucine + 2-Oxoglutarate <=> (S)-3-Methyl-2-oxopentanoic acid + L-Glutamate (R02199, EC 2.6.1.42). Catalysed by branched-chain amino acid aminotransferase: 122601485, 122607720, 122607778, 122609158.

Glycolysis (Embden-Meyerhof pathway), glucose => pyruvate (module M00001, complete in this genome)
1) alpha-D-Glucose <=> alpha-D-Glucose 6-phosphate. ATP + alpha-D-Glucose <=> ADP + alpha-D-Glucose 6-phosphate (R01786, EC 2.7.1.1). Catalysed by hexokinase: 122580277, 122585352, 122595225, 122603147, 122607302.
2) alpha-D-Glucose 6-phosphate <=> D-Fructose 6-phosphate. Reaction R13199 (122586708, 122586990), as in step 9 of module M00004.
3) D-Fructose 6-phosphate <=> D-Fructose 1,6-bisphosphate. ATP + D-Fructose 6-phosphate <=> ADP + D-Fructose 1,6-bisphosphate (R00756, EC 2.7.1.11). Catalysed by 6-phosphofructokinase 1: 122578095, 122582091, 122591128, 122593887, 122598234, 122599658, 122609990.
4) D-Fructose 1,6-bisphosphate <=> Glycerone phosphate + D-Glyceraldehyde 3-phosphate. Reaction R01068 (122578126, 122581093, 122591044, 122595520, 122603798, 122604060), as in step 5 of module M00165.
5) Glycerone phosphate <=> D-Glyceraldehyde 3-phosphate. Reaction R01015 (122585442, 122603297, 122608247), as in step 4 of module M00165.
6) D-Glyceraldehyde 3-phosphate <=> 3-Phospho-D-glyceroyl phosphate. Reaction R01061 (122588717, 122592467, 122592468, 122594892, 122609852, 122609956, 122610008), as in step 3 of module M00165. Alternatively: Reaction R01063 (122590218, 122596564), as in step 3 of module M00165.
7) 3-Phospho-D-glyceroyl phosphate <=> 3-Phospho-D-glycerate. Reaction R01512 (122592818, 122602333, 122603808), as in step 2 of module M00165.
8) 3-Phospho-D-glycerate <=> 2-Phospho-D-glycerate. 2-Phospho-D-glycerate <=> 3-Phospho-D-glycerate (R01518, EC 5.4.2.11, 5.4.2.12). Catalysed by 2,3-bisphosphoglycerate-dependent phosphoglycerate mutase: 122579300, 122589413, 122590150, 122607868; 2,3-bisphosphoglycerate-independent phosphoglycerate mutase: 122581935, 122606875; 2,3-bisphosphoglycerate-dependent phosphoglycerate mutase: 122588738.
9) 2-Phospho-D-glycerate <=> Phosphoenolpyruvate. 2-Phospho-D-glycerate <=> Phosphoenolpyruvate + H2O (R00658, EC 4.2.1.11). Catalysed by enolase 1/2/3: 122582251, 122586857, 122602735, 122605224, 122611176.
10) Phosphoenolpyruvate <=> Pyruvate. ATP + Pyruvate <=> ADP + Phosphoenolpyruvate (R00200, EC 2.7.1.40). Catalysed by pyruvate kinase: 122581244, 122581301, 122581723, 122585586, 122585622, 122588434, 122593531, 122594269, 122597838, 122600733, 122602608, 122603218, 122604238, 122605463, 122609671, 122611290.

Lycopene biosynthesis, geranylgeranyl-PP => lycopene (module M00097, complete in this genome)
1) Geranylgeranyl diphosphate <=> Prephytoene diphosphate. 2 Geranylgeranyl diphosphate <=> Diphosphate + Prephytoene diphosphate (R02065, EC 2.5.1.32). Catalysed by 15-cis-phytoene synthase: 122596107, 122602636, 122610053.
2) Prephytoene diphosphate <=> 15-cis-Phytoene. Prephytoene diphosphate <=> Diphosphate + 15-cis-Phytoene (R04218, EC 2.5.1.32). Catalysed by 15-cis-phytoene synthase: 122596107, 122602636, 122610053.
3) 15-cis-Phytoene <=> 15,9'-dicis-Phytofluene. 15-cis-Phytoene + Plastoquinone <=> 15,9'-dicis-Phytofluene + Plastoquinol (R09653, EC 1.3.5.5). Catalysed by 15-cis-phytoene desaturase: 122588872.
4) 15,9'-dicis-Phytofluene <=> 9,15,9'-tricis-zeta-Carotene. 15,9'-dicis-Phytofluene + Plastoquinone <=> 9,15,9'-tricis-zeta-Carotene + Plastoquinol (R09654, EC 1.3.5.5). Catalysed by 15-cis-phytoene desaturase: 122588872.
5) 9,15,9'-tricis-zeta-Carotene <=> 9,9'-dicis-zeta-Carotene (R09655, EC 5.2.1.12). Catalysed by zeta-carotene isomerase: 122603563.
6) 9,9'-dicis-zeta-Carotene <=> 7,9,9'-tricis-Neurosporene. 9,9'-dicis-zeta-Carotene + Quinone <=> 7,9,9'-tricis-Neurosporene + Hydroquinone (R09656, EC 1.3.5.6). Catalysed by zeta-carotene desaturase: 122603044.
7) 7,9,9'-tricis-Neurosporene <=> 7,9,7',9'-tetracis-Lycopene. 7,9,9'-tricis-Neurosporene + Quinone <=> 7,9,7',9'-tetracis-Lycopene + Hydroquinone (R09658, EC 1.3.5.6). Catalysed by zeta-carotene desaturase: 122603044.
8) 7,9,7',9'-tetracis-Lycopene <=> Lycopene (R07512, EC 5.2.1.13). Catalysed by prolycopene isomerase: 122608686.
9) From the product of step 2: 15-cis-Phytoene <=> all-trans-Phytofluene. Reaction R09692. No gene is listed for this step.
10) all-trans-Phytofluene <=> all-trans-zeta-Carotene. all-trans-Phytofluene + Acceptor <=> all-trans-zeta-Carotene + Reduced acceptor (R04787, EC 1.3.5.5). Catalysed by 15-cis-phytoene desaturase: 122588872.
